. (ModelSEED/MicrobiomeNotebooks): Pentose phosphate pathway
Organism: Clostridiales bacterium
13 reactions and 16 genes.
The model file names no subsystems; reactions are grouped by the subsystem or pathway that their identifiers have in BiGG, VMH, KEGG or MetaCyc, so a group may be only a fragment of its pathway.

reaction | equation | compartment | EC | gene rule | PMID
D-gluconate hydro-lyase (2-dehydro-3-deoxy-D-gluconate-forming) | GLCN → H2O + 2-keto-3-deoxygluconate | cytosol | 4.2.1.140, 4.2.1.39 | HJBCNJ_22755 or HJBCNJ_22765 | -
ATP:2-dehydro-3-deoxy-D-gluconate 6-phosphotransferase | ATP + 2-keto-3-deoxygluconate → ADP + H+ + 2-Keto-3-deoxy-6-phosphogluconate | cytosol | 2.7.1.178, 2.7.1.45 | HJBCNJ_14315 or HJBCNJ_16365 | -
2-dehydro-3-deoxy-D-gluconate-6-phosphate D-glyceraldehyde-3-phosphate-lyase | 2-Keto-3-deoxy-6-phosphogluconate → Pyruvate + Glyceraldehyde3-phosphate | cytosol | 4.1.2.-, 4.1.2.14 | HJBCNJ_14310 or HJBCNJ_16370 | -
2-dehydro-3-deoxy-D-gluconate D-glyceraldehyde-lyase (pyruvate-forming) | 2-keto-3-deoxygluconate ⇌ Pyruvate + D-Glyceraldehyde | cytosol | 4.1.2.-, 4.1.2.51 | HJBCNJ_14310 or HJBCNJ_16370 | -
2-deoxy-D-ribose-5-phosphate acetaldehyde-lyase (D-glyceraldehyde-3-phosphate-forming) | deoxyribose-5-phosphate ⇌ Acetaldehyde + Glyceraldehyde3-phosphate | cytosol | 4.1.2.4 | HJBCNJ_08605 | -
Sedoheptulose-7-phosphate:D-glyceraldehyde-3-phosphate glycolaldehyde transferase | Glyceraldehyde3-phosphate + Sedoheptulose7-phosphate ⇌ ribose-5-phosphate + D-Xylulose5-phosphate | cytosol | 2.2.1.1 | HJBCNJ_09355 or HJBCNJ_09360 or HJBCNJ_09355 or HJBCNJ_18620 or HJBCNJ_09360 or HJBCNJ_18625 | -
D-ribose-5-phosphate aldose-ketose-isomerase | ribose-5-phosphate ⇌ D-Ribulose5-phosphate | cytosol | 5.3.1.6 | HJBCNJ_02590 | -
ATP:D-ribose-5-phosphate diphosphotransferase | ATP + ribose-5-phosphate ⇌ AMP + H+ + PRPP | cytosol | 2.7.6.1 | HJBCNJ_13290 | -
D-Xylulose 5-phosphate D-glyceraldehyde-3-phosphate-lyase (adding phosphate; acetyl-phosphate-forming) | Phosphate + D-Xylulose5-phosphate → H2O + Glyceraldehyde3-phosphate + Acetylphosphate | cytosol | 4.1.2.22, 4.1.2.9 | HJBCNJ_09810 | -
ATP:D-ribose 5-phosphotransferase | ATP + D-Ribose → ADP + H+ + ribose-5-phosphate | cytosol | 2.7.1.15 | HJBCNJ_07890 | -
ATP:(R)-glycerate 2-phosphotransferase | ATP + Glycerate → ADP + H+ + 2-Phospho-D-glycerate | cytosol | 2.7.1.-, 2.7.1.165, 2.7.1.31 | HJBCNJ_16645 | -
Deoxyribokinase | ADP + H+ + deoxyribose-5-phosphate ⇌ ATP + Thyminose | cytosol | 2.7.1.15 | HJBCNJ_07890 | -
sedoheptulose-7-phosphate:D-glyceraldehyde-3-phosphate glyceronetransferase | D-fructose-6-phosphate + D-Erythrose4-phosphate → Glyceraldehyde3-phosphate + Sedoheptulose7-phosphate | cytosol | 2.2.1.2 | - | -